One subsystem of SRR9205866.asm1 (Gibbons-Lab/2021_microbiome_course_data), a genome-scale metabolic model of an organism or community that the file does not name: 16 reactions and 19 genes.
The model file names no subsystems; reactions are grouped by the subsystem or pathway that their identifiers have in BiGG, VMH, KEGG or MetaCyc, so a group may be only a fragment of its pathway.

- Aminoacetone + H+ + Nicotinamide adenine dinucleotide - reduced ⇌ 1-Aminopropan-2-ol + Nicotinamide adenine dinucleotide in the cytosol. Aminopropanol dehydrogenase reversible (EC 1.1.1.75, 2.3.1.37), no gene assigned. Rhea 16517, 16518; KEGG R03759; MetaNetX MNXR95894.
- L-Aspartate + ATP ⇌ 4-Phospho-L-aspartate + ADP in the cytosol. Aspartate kinase (EC 2.7.2.4), encoded by k141_28_34 or k141_75_79. Rhea 23776, 23777; KEGG R00480; MetaNetX MNXR96085.
- L-Aspartate 4-semialdehyde + Nicotinamide adenine dinucleotide phosphate + Phosphate ⇌ 4-Phospho-L-aspartate + H+ + Nicotinamide adenine dinucleotide phosphate - reduced in the cytosol. Aspartate-semialdehyde dehydrogenase (EC 1.2.1.11), encoded by k141_39_16. Rhea 24284, 24285; KEGG R02291; MetaNetX MNXR96039.
- L-Allo-threonine + Nicotinamide adenine dinucleotide phosphate ⇌ L-2-Amino-3-oxobutanoate + H+ + Nicotinamide adenine dinucleotide phosphate - reduced in the cytosol. L-allo-threonine dehydrogenase (EC 1.1.1.381), encoded by k141_114_104. Rhea 30055, 30056; KEGG R10851; MetaNetX MNXR96121.
- L-Homoserine + Nicotinamide adenine dinucleotide phosphate ⇌ L-Aspartate 4-semialdehyde + H+ + Nicotinamide adenine dinucleotide phosphate - reduced in the cytosol. Homoserine dehydrogenase (NADPH) (EC 1.1.1.3), encoded by k141_75_79. Rhea 15761, 15762; KEGG R01775; MetaNetX MNXR100734.
- L-Aspartate 4-semialdehyde + Pyruvate → 2,3-Dihydrodipicolinate + 2 H2O + H+ in the cytosol. Dihydrodipicolinate synthase, encoded by k141_63_97. Rhea 14845, 14846; MetaNetX MNXR125801.
- 2,3-Dihydrodipicolinate + H+ + Nicotinamide adenine dinucleotide phosphate - reduced → Nicotinamide adenine dinucleotide phosphate + 2,3,4,5-Tetrahydrodipicolinate in the cytosol. Dihydrodipicolinate reductase (NADPH) (EC 1.3.1.26), encoded by k141_104_185. MetaNetX MNXR134418.
- H2O + Succinyl-CoA + 2,3,4,5-Tetrahydrodipicolinate → Coenzyme A + N-Succinyl-2-L-amino-6-oxoheptanedioate in the cytosol. Tetrahydrodipicolinate succinylase (EC 2.3.1.117), encoded by k141_63_27. Rhea 17325, 17326; KEGG R04365; MetaNetX MNXR104806.
- 2-Oxoglutarate + N-Succinyl-LL-2,6-diaminoheptanedioate ⇌ L-Glutamate + N-Succinyl-2-L-amino-6-oxoheptanedioate in the cytosol. Succinyldiaminopimelate transaminase (EC 2.6.1.17), encoded by k141_44_30 or k141_66_10 or k141_71_58 or k141_75_65 or k141_94_166. Rhea 11960, 11961; KEGG R04475; MetaNetX MNXR104301.
- H2O + N-Succinyl-LL-2,6-diaminoheptanedioate → LL-2,6-Diaminoheptanedioate + Succinate in the cytosol. Succinyl-diaminopimelate desuccinylase (EC 3.5.1.18), encoded by k141_114_153. Rhea 22608, 22609; KEGG R02734; MetaNetX MNXR104300.
- LL-2,6-Diaminoheptanedioate ⇌ Meso-2,6-Diaminoheptanedioate in the cytosol. Diaminopimelate epimerase (EC 5.1.1.7), encoded by k141_106_102. Rhea 15393, 15394; KEGG R02735; MetaNetX MNXR97143.
- Meso-2,6-Diaminoheptanedioate + H+ → CO2 + L-Lysine in the cytosol. Diaminopimelate decarboxylase (EC 4.1.1.20), encoded by k141_28_35. Rhea 15101, 15102; KEGG R00451; MetaNetX MNXR97141.
- H+ + L-Lysine → 1,5-Diaminopentane + CO2 in the cytosol. Lysine decarboxylase (EC 4.1.1.18), encoded by k141_104_100. Rhea 22352, 22353; KEGG R00462; MetaNetX MNXR101256.
- L-Allo-threonine → Acetaldehyde + Glycine in the cytosol. L-allo-Threonine Aldolase, encoded by k141_63_57 or k141_66_98.
- H2O + O-Phospho-L-homoserine → Phosphate + L-Threonine in the cytosol. Threonine synthase (EC 4.2.3.1), encoded by k141_75_77. Rhea 10840, 10841; KEGG R01466; MetaNetX MNXR104846.
- L-Threonine → Acetaldehyde + Glycine in the cytosol. Threonine aldolase (EC 4.1.2.48, 4.1.2.5), encoded by k141_63_57 or k141_66_98. Rhea 19625, 19626; KEGG R00751; MetaNetX MNXR104833.

Genes: k141_39_16, k141_28_34, k141_75_79, k141_114_104, k141_28_35, k141_106_102, k141_104_185, k141_63_97, k141_104_100, k141_114_153, k141_44_30, k141_66_10, k141_71_58, k141_75_65, k141_94_166, k141_63_27, k141_63_57, k141_66_98, k141_75_77

Subsystem: Threonine and Lysine Metabolism